Tyrosine metabolism - Pseudomonas sp. Lz4W
KEGG pathway pslz00350
Organism: Pseudomonas sp. Lz4W (Prokaryotes > Bacteria > other Gammaproteobacteria > Pseudomonas)
Derived from the reference map by orthology, which does not show that the pathway is active here.
Only part of this genome's gene assignments is listed here.
Class: Metabolism > Amino acid metabolism

Reactions
4-Maleylacetoacetate <=> 4-Fumarylacetoacetate (R03181, EC 5.2.1.2). Catalysed by maleylacetoacetate isomerase: B195_018195.
